One subsystem of Bdellovibrio bacteriovorus HD100 (ModelSEED/ProjectNotebooks), a genome-scale metabolic model of Bdellovibrio bacteriovorus HD100: 16 reactions and 12 genes.
The model file names no subsystems; reactions are grouped by the subsystem or pathway that their identifiers have in BiGG, VMH, KEGG or MetaCyc, so a group may be only a fragment of its pathway.

1. (S)-4-Amino-5-oxopentanoate 4,5-aminomutase, EC 5.4.3.8
   5-Aminolevulinate ⇌ L-Glutamate1-semialdehyde  (cytosol)
   Genes: peg_3157

2. L-glutamate-semialdehyde: NADP+, EC 1.2.1.70
   NADPH + L-Glutamyl-tRNA-Glu + H+ ⇌ NADP + tRNA-Glu + L-Glutamate1-semialdehyde  (cytosol)
   Genes: peg_3155

3. L-Glutamate:tRNA(Glu) ligase (AMP-forming), EC 6.1.1.17, 6.1.1.24
   ATP + L-Glutamate + tRNA-Glu + H+ → L-Glutamyl-tRNA-Glu + PPi + AMP  (cytosol)
   Genes: peg_2119

4. ATP:cobinamide Cobeta-adenosyltransferase, EC 2.5.1.17
   ATP + Cobinamide ⇌ Adenosyl cobinamide + Triphosphate  (cytosol)
   Genes: peg_1457

5. ATP:cob(I)yrinic acid-a,c-diamide Cobeta-adenosyltransferase, EC 2.5.1.17
   ATP + Cob(I)yrinate diamide ⇌ Triphosphate + Adenosyl cobyrinate diamide  (cytosol)
   Genes: peg_1457

6. cob(I)alamin adenosyltransferase, EC 2.5.1.17
   ATP + Cbl ⇌ Triphosphate + Calomide  (cytosol)
   Genes: peg_1457

7. 5-Aminolevulinate hydro-lyase(adding 5-aminolevulinate and, EC 4.2.1.24
   2 5-Aminolevulinate → 2 H2O + Porphobilinogen + H+  (cytosol)
   Genes: peg_3154

8. Porphobilinogen ammonia-lyase (polymerizing), EC 2.5.1.61, 4.3.1.8
   H2O + 4 Porphobilinogen → Hydroxymethylbilane + 4 NH3  (cytosol)
   Genes: peg_3156

9. Hydroxymethylbilane hydro-lyase(cyclizing), EC 4.2.1.75
   Hydroxymethylbilane ⇌ H2O + UroporphyrinogenIII  (cytosol)
   Genes: peg_3156

10. Uroporphyrinogen-III carboxy-lyase, EC 4.1.1.37
   UroporphyrinogenIII + 4 H+ ⇌ 4 CO2 + CoproporphyrinogenIII  (cytosol)
   Genes: peg_3160

11. coproporphyrinogen-III:S-adenosyl-L-methionine, EC 1.3.98.3, 1.3.99.22
   2 S-Adenosyl-L-methionine + CoproporphyrinogenIII ⇌ 2 CO2 + ProtoporphyrinogenIX + 2 L-Methionine + 2 5'-Deoxyadenosine  (cytosol)
   Genes: peg_3161

12. Coproporphyrinogen:oxygen oxidoreductase(decarboxylating), EC 1.3.3.3
   O2 + CoproporphyrinogenIII + 2 H+ ⇌ 2 CO2 + ProtoporphyrinogenIX + 2 H2O  (cytosol)
   Genes: GAP

13. Protoporphyrinogen-IX:oxygen oxidoreductase, EC 1.3.3.4
   2 ProtoporphyrinogenIX + 3 O2 ⇌ 6 H2O + 2 Protoporphyrin  (cytosol)
   Genes: peg_3162

14. Protoporphyrin ferro-lyase, EC 4.99.1.1
   Fe2+ + Protoporphyrin ⇌ Heme + 2 H+  (cytosol)
   Genes: peg_3163

15. Fe(II):oxygen oxidoreductase, EC 1.16.3.1
   4 Fe2+ + O2 + 4 H+ ⇌ 2 H2O + 4 fe3  (cytosol)
   Genes: peg_1116

16. Uroporphyrinogen I carboxy-lyase, EC 4.1.1.37
   4 H+ + UroporphyrinogenI ⇌ 4 CO2 + CoproporphyrinogenI  (cytosol)
   Genes: peg_3160

Subsystem: Porphyrin and chlorophyll metabolism